1610491.6 (emmamglass/ProbioticsAndWomensHealth): Biosynthesis of siderophore group nonribosomal peptides
Organism: Lampropedia cohaerens
3 reactions and 4 genes.
The model file names no subsystems; reactions are grouped by the subsystem or pathway that their identifiers have in BiGG, VMH, KEGG or MetaCyc, so a group may be only a fragment of its pathway.
The model names genes by KEGG entries, such as amon:H9L24_12965. These are probably homologs, not this organism's own genes.

- Isochorismate → SALC + Pyruvate in the cytosol. Isochorismate Pyruvate-Lyase (Salicylate-Forming) (EC 4.2.99.21), encoded by amon:H9L24_12965.
- H2O + Isochorismate ⇌ 2,3-Dihydroxy-2,3-dihydrobenzoate + Pyruvate in the cytosol. Isochorismate pyruvate-hydrolase (EC 3.3.2.1), encoded by srh:BAY15_2133 or hoh:Hoch_2020.
- NAD + 2,3-Dihydroxy-2,3-dihydrobenzoate → 2,3-Dihydroxybenzoate + NADH + H+ in the cytosol. (2S,3S)-2,3-dihydro-2,3-dihydroxybenzoate:NAD+ oxidoreductase (EC 1.3.1.28), encoded by sml:Smlt2817.